2025039.0 (lanl/friendlyNets): Phenylalanine, tyrosine and tryptophan biosynthesis
Organism: Pseudolactococcus reticulitermitis
21 reactions and 18 genes.
The model file names no subsystems; reactions are grouped by the subsystem or pathway that their identifiers have in BiGG, VMH, KEGG or MetaCyc, so a group may be only a fragment of its pathway.

reaction | equation | compartment | EC | gene rule | PMID
ATP:shikimate 3-phosphotransferase | Shikimate + ATP → 3-phosphoshikimate + ADP + H+ | cytosol | 2.7.1.71 | WP_094784546.1 | -
Phosphoenolpyruvate:3-phosphoshikimate 5-O-(1-carboxyvinyl)-transferase | Phosphoenolpyruvate + 3-phosphoshikimate ⇌ Phosphate + 5-O--1-Carboxyvinyl-3-phosphoshikimate | cytosol | 2.5.1.19 | WP_094784506.1 | -
5-O-(1-Carboxyvinyl)-3-phosphoshikimate phosphate-lyase (chorismate-forming) | 5-O--1-Carboxyvinyl-3-phosphoshikimate → Phosphate + Chorismate | cytosol | 4.2.3.5 | WP_094784502.1 | -
Chorismate pyruvate-lyase (amino-accepting) | L-Glutamine + Chorismate → Anthranilate + Pyruvate + L-Glutamate + H+ | cytosol | 4.1.3.27 | WP_094783737.1 and WP_094783736.1 | -
N-(5-Phospho-D-ribosyl)anthranilate:pyrophosphate phosphoribosyl-transferase | Anthranilate + PRPP → PPi + H+ + N-5-phosphoribosyl-anthranilate | cytosol | 2.4.2.18 | WP_094783733.1 | -
N-(5-Phospho-beta-D-ribosyl)anthranilate ketol-isomerase | N-5-phosphoribosyl-anthranilate ⇌ 1-(2-carboxyphenylamino)-1-deoxyribulose 5-phosphate | cytosol | 5.3.1.24 | WP_094783730.1 | -
1-(2-Carboxyphenylamino)-1-deoxy-D-ribulose-5-phosphate carboxy-lyase(cyclizing) | H+ + 1-(2-carboxyphenylamino)-1-deoxyribulose 5-phosphate → H2O + CO2 + Indoleglycerol phosphate | cytosol | 4.1.1.48 | WP_094783731.1 | -
(1S,2R)-1-C-(indol-3-yl)glycerol 3-phosphate D-glyceraldehyde-3-phosphate-lyase | Indoleglycerol phosphate ⇌ Glyceraldehyde3-phosphate + indol | cytosol | 4.1.2.8, 4.2.1.20 | WP_094783728.1 and WP_094783727.1 | -
L-serine hydro-lyase (adding indole; L-tryptophan-forming) | L-Serine + indol → L-Tryptophan + H2O | cytosol | 4.2.1.122, 4.2.1.20 | WP_094783728.1 and WP_094783727.1 | -
Chorismate pyruvatemutase | Chorismate → Prephenate | cytosol | 5.4.99.5 | WP_094784153.1 or WP_094784547.1 | -
Prephenate:NAD+ oxidoreductase(decarboxylating) | Prephenate + NAD → p-hydroxyphenylpyruvate + NADH + CO2 | cytosol | 1.3.1.12 | WP_094784505.1 or WP_094784506.1 | -
Prephenate:NADP+ oxidoreductase(decarboxylating) | NADP + Prephenate → NADPH + CO2 + p-hydroxyphenylpyruvate | cytosol | 1.3.1.13 | WP_094784505.1 | -
prephenate hydro-lyase (decarboxylating; phenylpyruvate-forming) | H+ + Prephenate → Phenylpyruvate + H2O + CO2 | cytosol | 4.2.1.51, 4.2.1.91 | WP_094784153.1 or WP_094784547.1 | -
chorismate pyruvate-lyase (amino-accepting; anthranilate-forming) | NH3 + Chorismate → H2O + Pyruvate + H+ + Anthranilate | cytosol | 4.1.3.27 | WP_094783737.1 and WP_094783736.1 | -
Shikimate:NADP+ 3-oxidoreductase | NADP + Shikimate ⇌ 3-Dehydroshikimate + NADPH + H+ | cytosol | 1.1.1.25, 1.1.1.282 | WP_094784499.1 | -
shikimate:NAD+ 3-oxidoreductase | NAD + Shikimate ⇌ NADH + H+ + 3-Dehydroshikimate | cytosol | 1.1.1.-, 1.1.1.282 | WP_094784499.1 | -
L-quinate:NAD+ 3-oxidoreductase | Quinate + NAD ⇌ NADH + H+ + 5-Dehydroquinate | cytosol | 1.1.1.24, 1.1.1.282 | WP_094784499.1 | -
3-Dehydroquinate hydro-lyase | 5-Dehydroquinate → H2O + 3-Dehydroshikimate | cytosol | 4.2.1.10 | WP_094784479.1 | -
L-quinate:NADP+ 3-oxidoreductase | NADP + Quinate ⇌ NADPH + H+ + 5-Dehydroquinate | cytosol | 1.1.1.282 | WP_094784499.1 | -
Phosphoenolpyruvate:D-erythrose-4-phosphate C-(1-carboxyvinyl)transferase (phosphate hydrolysing, 2-carboxy-2-oxoethyl-forming) | H2O + Phosphoenolpyruvate + D-Erythrose4-phosphate → Phosphate + DAHP | cytosol | 2.5.1.54, 4.1.2.15 | WP_094785443.1 or WP_094785444.1 | -
2-Dehydro-3-deoxy-D-arabino-heptonate 7-phosphate phosphate-lyase (cyclyzing) | DAHP → 5-Dehydroquinate + Phosphate | cytosol | 4.2.3.4 | WP_094784500.1 | -